blankName (saracardoso/Metabolic_Models): Pyrimidine metabolism
Organism: Homo sapiens
73 reactions and 75 genes.

reaction | equation | compartment | EC | gene rule | PMID
MAR04030 | ADP + CTP <-> ATP + CDP | mitochondria | 2.7.4.6 | NME1-NME2 or NME3 or NME4 or NME5 or NME7 or NME6 or NME1 or NME2 | 132087
MAR04670 | ADP + dCTP -> ATP + dCDP | cytosol | 2.7.4.6 | NME1-NME2 or NME3 or NME4 or NME5 or NME7 or NME6 or NME1 or NME2 | 11768308, 2546816, 2832402 Closed in the default model.
MAR04512 | ADP + dCDP <-> ATP + dCMP | cytosol | 2.7.4.14 | CMPK1 | 10462544, 11912132
MAR04510 | dCMP + H2O -> deoxycytidine + Pi | cytosol | 3.1.3.5 | ACP3 or NT5C2 or NT5C1A or NT5C3A or NT5C or NT5E or NT5C3B or RBAK or NT5C1B or NT5M or NT5C1B-RDH14 | 11690631, 17405878, 6284244, 7999131 Closed in the default model.
MAR04513 | ATP + deoxycytidine -> ADP + dCMP + H+ | cytosol | 2.7.1.74 | DCK | 12036920, 1657002, 213049, 8399394, 9342341, 9593124
MAR04514 | deoxycytidine + H2O -> deoxyuridine + NH3 | cytosol | 3.5.4.14 | AICDA or CDA | - Closed in the default model.
MAR06623 | deoxyuridine + dGTP -> dGDP + dUMP + H+ | cytosol | 2.7.1.21 | TK1 | 11812127 Closed in the default model.
MAR04642 | dUMP + H2O -> deoxyuridine + Pi | cytosol | 3.1.3.- | NT5C or NT5M | - Closed in the default model.
MAR04644 | 5,10-methylene-THF + dUMP <-> dihydrofolate + dTMP | cytosol | 2.1.1.45 | TYMS | 15375535, 15992031, 34155, 3567221, 8621617
MAR04056 | dTMP + H2O -> Pi + thymidine | cytosol | 3.1.3.5, 3.1.3.35 | ACP3 or NT5C2 or NT5C1A or NT5C3A or NT5C or NT5E or NT5C3B or RBAK or NT5C1B or NT5M or NT5C1B-RDH14 | 14235544, 15262124, 15990964 Closed in the default model.
MAR04485 | 2-deoxy-D-ribose-1-phosphate + thymine <-> Pi + thymidine | cytosol | 2.4.2.1, 2.4.2.4 | TYMP or PNP | 15262124, 15990964
MAR04637 | ADP + dTDP <-> ATP + dTMP | cytosol | 2.7.4.12, 2.7.4.9 | DTYMK | 8845311
MAR04675 | ATP + dUDP -> ADP + dUTP | mitochondria | 2.7.4.6 | NME1-NME2 or NME3 or NME4 or NME5 or NME7 or NME6 or NME1 or NME2 | 132087 Closed in the default model.
MAR04643 | dUTP + H2O -> dUMP + H+ + PPi | mitochondria | 3.6.1.23, 3.6.1.19 | ITPA or DUT | 8631816
MAR06621 | dUTP + H2O + oxidized thioredoxin <-> thioredoxin + UTP | mitochondria | 1.17.4.1 | (RRM2B and TXN2 and RRM1 and RRM2) or (RRM2B and TXN and RRM1 and RRM2) | 6997299, 8483833
Ribonucleoside-Diphosphate Reductase | thioredoxin + UTP <-> dUTP + H2O + oxidized thioredoxin | mitochondria | 1.17.4.1 | - | 6997299, 8483833
MAR06615 | dADP + dTTP -> dATP + dTDP | mitochondria | 2.7.4.6 | NME1-NME2 or NME3 or NME4 or NME5 or NME7 or NME6 or NME1 or NME2 | 3026468 Closed in the default model.
MAR06612 | dADP + dTDP <-> dATP + dTMP | mitochondria | 2.7.4.9 | DTYMK | 8024690
MAR04484 | dTMP + H2O -> Pi + thymidine | mitochondria | 3.1.3.5, 3.1.3.35 | ACP3 or NT5C2 or NT5C1A or NT5C3A or NT5C or NT5E or NT5C3B or RBAK or NT5C1B or NT5M or NT5C1B-RDH14 | 14235544, 15262124, 15990964 Closed in the default model.
DTMP Kinase in Mitochondria | ATP + dTMP -> ADP + dTDP | mitochondria | - | DTYMK | 17403938
MAR06616 | dADP + dTTP -> dATP + dTDP | nucleus | 2.7.4.6 | NME1-NME2 or NME3 or NME4 or NME5 or NME7 or NME6 or NME1 or NME2 | 3026468 Closed in the default model.
MAR03793 | 2-methyl-3-oxopropanoate + alanine -> D-3-amino-isobutanoate + pyruvate | mitochondria | 2.6.1.40 | AGXT2 | 5773299 Closed in the default model.
MAR03931 | H+ + NADPH + oxidized thioredoxin -> NADP+ + thioredoxin | cytosol | 1.8.1.9 | TXNRD2 or TXNRD3 or TXNRD1 | 10462449, 11060283, 15110392
MAR04008 | ADP + UDP <-> ATP + UMP | cytosol | 2.7.4.14, 2.7.4.4 | CMPK1 | 10462544, 11912132, 132087, 7581800, 8867780
MAR03970 | H2O + UMP -> Pi + uridine | cytosol | 3.1.3.5 | NT5C2 or NT5C1A or NT5C3A or NT5C or NT5E or NT5C3B or NT5C1B or NT5M or NT5C1B-RDH14 | -
MAR03969 | ITP + uridine -> H+ + IDP + UMP | cytosol | 2.7.1.48 | UCK1 or UCK2 | - Closed in the default model.
MAR04579 | Pi + uridine <-> ribose-1-phosphate + uracil | cytosol | 2.4.2.3 | UPP2 or UPP1 | 8339277
MAR04343 | PRPP + uracil -> PPi + UMP | cytosol | 2.4.2.9 | UPRT | - Closed in the default model.
MAR04345 | 5,6-Dihydrouracil + NADP+ <-> H+ + NADPH + uracil | cytosol | 1.3.1.2 | DPYD | 15450176, 8429016
MAR05299 | ATP + uridine -> ADP + H+ + UMP | cytosol | 2.7.1.48 | UCK1 or UCK2 or UCKL1 | 11306702, 9923963
MAR05352 | dUTP + uridine -> dUDP + H+ + UMP | cytosol | 2.7.1.48 | UCK1 or UCK2 or UCKL1 | 11306702, 11494055, 64250, 9923963 Closed in the default model.
MAR04034 | 2 ATP + glutamine + H2O + HCO3- -> 2 ADP + carbamoyl-phosphate + glutamate + 2 H+ + Pi | cytosol | 6.3.5.5 | CAD | 2472341, 29209, 8089153 Closed in the default model.
MAR04050 | H+ + N-carbamoyl-L-aspartate + Pi <-> aspartate + carbamoyl-phosphate | cytosol | 2.1.3.2 | CAD | 13319326, 29209
MAR04036 | H+ + orotidine-5-phosphate -> CO2 + UMP | cytosol | 4.1.1.23 | UMPS | 856170, 8631878, 9042911 Closed in the default model.
MAR04059 | H2O + UDP -> H+ + Pi + UMP | endoplasmic reticulum | 3.6.1.5, 3.6.1.6 | ENTPD2 or ENTPD1 or ENTPD3 or CANT1 or ENTPD5 or ENTPD8 or ENTPD4 or ENTPD6 | 10858452
MAR04060 | H2O + UDP -> H+ + Pi + UMP | extracellular | 3.6.1.5, 3.6.1.6 | ENTPD2 or ENTPD1 or ENTPD3 or CANT1 or ENTPD5 or ENTPD8 or ENTPD4 or ENTPD6 | 10858452 Closed in the default model.
MAR04127 | H2O + UDP-glucose -> glucose-1-phosphate + 2 H+ + UMP | cytosol | 3.6.1.8, 3.6.1.9, 3.6.1.45 | ENPP3 or NUDT14 or ENPP1 | 11579996, 11946484, 12429023, 12846830, 1315502, 2822037, 2848456, 3001038, 4403504, 7532398, 7860751, 8001561 Closed in the default model.
MAR04177 | CMP + H2O -> cytidine + Pi | cytosol | 3.1.3.5 | ACP3 or NT5C2 or NT5C1A or NT5C3A or NT5C or NT5E or NT5C3B or RBAK or NT5C1B or NT5M or NT5C1B-RDH14 | 7479738 Closed in the default model.
MAR04182 | cytidine + GTP -> CMP + GDP + H+ | cytosol | 2.7.1.- | FAM20B or FN3KRP or NOL9 or FN3K or FGGY | - Closed in the default model.
MAR04580 | cytidine + H2O -> NH3 + uridine | cytosol | 3.5.4.5 | AICDA or CDA or APOBEC4 | 17066440, 17560270, 17640070, 17672864, 18306229 Closed in the default model.
MAR04676 | cytidine + dUTP -> CMP + dUDP + H+ | cytosol | 2.7.1.48 | UCK1 or UCK2 or UCKL1 | 11306702, 9923963 Closed in the default model.
MAR04179 | CMP + H2O -> cytidine + Pi | extracellular | 3.1.3.5 | ACP3 or NT5C2 or NT5C1A or NT5C3A or NT5C or NT5E or NT5C3B or RBAK or NT5C1B or NT5M or NT5C1B-RDH14 | 7479738 Closed in the default model.
MAR04192 | CTP + H2O -> CDP + H+ + Pi | extracellular | 3.6.1.5 | ENTPD1 or ENTPD3 or ENTPD8 | 15652174, 16752921, 17095758
MAR04183 | CDP + H2O -> CMP + H+ + Pi | extracellular | 3.6.1.5 | ENTPD1 or ENTPD3 or ENTPD8 | 15652174, 16752921, 17095758 Closed in the default model.
MAR04210 | H+ + PEP + UDP -> pyruvate + UTP | cytosol | 2.7.1.40 | PKM or PKLR | 1009117, 7154942
MAR06627 | dTDP + H+ + PEP <-> dTTP + pyruvate | cytosol | 2.7.1.40 | PKM or PKLR | 8967971, 10585400
MAR06614 | dADP + dTTP -> dATP + dTDP | cytosol | 2.7.4.6 | NME1-NME2 or NME3 or NME4 or NME5 or NME7 or NME6 or NME1 or NME2 | 3026468 Closed in the default model.
MAR04635 | ADP + dTTP -> ATP + dTDP | cytosol | 2.7.4.6 | NME1-NME2 or NME3 or NME4 or NME5 or NME7 or NME6 or NME1 or NME2 | 132087 Closed in the default model.
MAR04006 | ADP + UTP -> ATP + UDP | cytosol | 2.7.4.6 | NME1-NME2 or NME3 or NME4 or NME5 or NME7 or NME6 or NME1 or NME2 | 132087 Closed in the default model.
MAR04032 | ATP + NH3 + UTP -> ADP + CTP + H+ + Pi | cytosol | 6.3.4.2 | CTPS2 or CTPS1 | 10064135, 7695960, 8365402, 932036 Closed in the default model.
MAR04028 | ADP + CTP -> ATP + CDP | cytosol | 2.7.4.6 | NME1-NME2 or NME3 or NME4 or NME5 or NME7 or NME6 or NME1 or NME2 | 132087 Closed in the default model.
MAR04194 | ATP + glutamine + H2O + UTP -> ADP + CTP + glutamate + 2 H+ + Pi | cytosol | 6.3.4.2 | CTPS2 or CTPS1 | 16820675, 932036 Closed in the default model.
MAR04211 | H2O + UTP -> H+ + PPi + UMP | extracellular | 3.6.1.19 | ITPA | 15652174, 16752921, 17095758
MAR04346 | 5,6-Dihydrouracil + H2O -> 3-ureidopropionate + H+ | cytosol | 3.5.2.2 | DPYSL2 or DPYSL3 or DPYS | 2827580 Closed in the default model.
MAR04470 | H+ + NADH + thymine -> dihydrothymine + NAD+ | cytosol | 1.3.1.2 | DPYD | 1260500, 8615641
MAR04736 | dihydrothymine + H2O -> 3-ureidoisobutyrate + H+ | cytosol | 3.5.2.2 | DPYS | 17065093
MAR04819 | 3-ureidoisobutyrate + H+ + H2O -> CO2 + D-3-amino-isobutanoate + NH3 | cytosol | 3.5.1.6 | UPB1 | 10542323, 3678231 Closed in the default model.
Beta-Ureidopropionase (D-3-Amino-Isobutanoate Forming) | 3-ureidoisobutyrate + 2 H+ + H2O -> CO2 + D-3-amino-isobutanoate + NH4+ | cytosol | 3.5.1.6 | UPB1 | 11508704, 5773299
MAR04471 | H+ + NADH + thymine -> dihydrothymine + NAD+ | mitochondria | 1.3.1.2 | DPYD | 1260500, 8615641
MAR04472 | H+ + NADPH + thymine -> dihydrothymine + NADP+ | cytosol | 1.3.1.2 | DPYD | 15450176
MAR04577 | orotidine-5-phosphate + PPi -> orotate + PRPP | cytosol | 2.4.2.10 | UMPS | 6338005 Closed in the default model.
MAR04575 | (S)-dihydroorotate [cytosol] + ubiquinone [mitochondria] <-> orotate [cytosol] + ubiquinol [mitochondria] | several | 1.3.5.2, 1.3.1.14 | DHODH | 184741, 199900, 216313, 2540819, 3733756, 6186531, 7196415, 8925840, 9179295
MAR04608 | (S)-dihydroorotate + H2O <-> H+ + N-carbamoyl-L-aspartate | cytosol | 3.5.2.3 | CAD | 2903106, 4831620
MAR04672 | dCTP + H2O -> dUTP + NH3 | cytosol | 3.5.4.13 | - | - Closed in the default model.
MAR04673 | ADP + dUTP -> ATP + dUDP | cytosol | 2.7.4.6 | NME1-NME2 or NME3 or NME4 or NME5 or NME7 or NME6 or NME1 or NME2 | 132087 Closed in the default model.
DUTP Diphosphatase | dUTP + H2O -> dUMP + H+ + PPi | cytosol | - | - | - Closed in the default model.
MAR06622 | thioredoxin + UTP -> dUTP + H2O + oxidized thioredoxin | nucleus | 1.17.4.1 | (RRM2B and TXN2 and RRM1 and RRM2) or (RRM2B and TXN and RRM1 and RRM2) | 6997299, 8483833
MAR06624 | deoxyuridine + dGTP -> dGDP + dUMP + H+ | mitochondria | 2.7.1.21 | TK2 | 11812127 Closed in the default model.
MAR08072 | 2-deoxy-D-ribose-1-phosphate + H2O -> deoxyribose + Pi | cytosol | - | - | - Closed in the default model.
MAR08637 | cytosine + H2O -> NH3 + uracil | cytosol | - | - | -
2-Deoxyguanosine 5-Triphosphate Pyrophosphohydrolase | H2O + dGTP <-> H+ + PPi + dGMP | extracellular | 3.6.1.19 | ITPA | 15652174, 16752921, 17095758
DTTP Nucleotidohydrolase | H2O + dTTP -> H+ + Pi + dTDP | extracellular | 3.6.1.39 | ENTPD1 or ENTPD3 or ENTPD8 | 1320895, 6097526, 6297538 Closed in the default model.
DTDP Diphosphohydrolase | H2O + dTDP -> H+ + Pi + dTMP | extracellular | 3.6.1.5 | ENTPD1 or ENTPD3 or ENTPD8 | 15652174, 16752921, 17095758 Closed in the default model.

Genes: NME1-NME2, NME3, NME4, NME5, NME7, NME6, NME1, NME2, AGXT2, TXNRD2, TXNRD3, TXNRD1, UCK1, UCK2, NT5C2, NT5C1A, NT5C3A, NT5C, NT5E, NT5C3B, NT5C1B, NT5M, NT5C1B-RDH14, CMPK1, CTPS2, CTPS1, CAD, UMPS, ACP3, RBAK, ENTPD2, ENTPD1, ENTPD3, CANT1, ENTPD5, ENTPD8, ENTPD4, ENTPD6, ENPP3, NUDT14, ENPP1, FAM20B, FN3KRP, NOL9, FN3K, FGGY, PKM, PKLR, ITPA, UPRT, DPYD, DPYSL2, DPYSL3, DPYS, TYMP, PNP, DCK, AICDA, CDA, UPP2, UPP1, APOBEC4, DHODH, DTYMK, DUT, TYMS, UCKL1, UPB1, RRM2B, TXN2, RRM1, RRM2, TXN, TK1, TK2